Fatty acid biosynthesis (unsaturated) in Homo sapiens
Subsystem of NCI_H226 (SysBioChalmers/EnzymeConstrained_humanModels), a genome-scale metabolic model of Homo sapiens. It holds 32 reactions and 11 genes.

- H+ + malonyl-CoA + oleoyl-CoA -> 3-oxo-11-cis-eicosenoyl-CoA + CO2 + CoA in the cytosol. HMR_2305 (EC 2.3.1.199), encoded by ELOVL5 or ELOVL1 or ELOVL7 or ELOVL6 or ELOVL2. PMID 10970790.
- 3-oxo-11-cis-eicosenoyl-CoA + H+ + NADPH -> 3(S)-hydroxy-11-cis-eicosenoyl-CoA + NADP+ in the cytosol. HMR_2307 (EC 1.1.1.330), encoded by HSD17B12. PMID 10970790.
- 3(S)-hydroxy-11-cis-eicosenoyl-CoA -> H2O + trans,cis-2,11-eicosadienoyl-CoA in the cytosol. HMR_2309 (EC 4.2.1.134), encoded by HACD3 or HIGD2A or HACD1 or HACD2. PMID 10970790.
- H+ + NADPH + trans,cis-2,11-eicosadienoyl-CoA -> (11Z)-eicosenoyl-CoA + NADP+ in the cytosol. HMR_2311 (EC 1.3.1.93), encoded by TECR. PMID 10970790.
- (11Z)-eicosenoyl-CoA + H+ + malonyl-CoA -> 3-oxo-13cis-docosenoyl-CoA + CO2 + CoA in the cytosol. HMR_2315 (EC 2.3.1.199), encoded by ELOVL5 or ELOVL1 or ELOVL7 or ELOVL6 or ELOVL2. PMID 10970790.
- 3-oxo-13cis-docosenoyl-CoA + H+ + NADPH -> 3(S)-hydroxy-13-cis-docosenoyl-CoA + NADP+ in the cytosol. HMR_2317 (EC 1.1.1.330), encoded by HSD17B12. PMID 10970790.
- 3(S)-hydroxy-13-cis-docosenoyl-CoA -> H2O + trans,cis-2,13-docosadienoyl-CoA in the cytosol. HMR_2319 (EC 4.2.1.134), encoded by HACD3 or HIGD2A or HACD1 or HACD2. PMID 10970790.
- H+ + NADPH + trans,cis-2,13-docosadienoyl-CoA -> (13Z)-docosenoyl-CoA + NADP+ in the cytosol. HMR_2321 (EC 1.3.1.93), encoded by TECR. PMID 10970790.
- (13Z)-docosenoyl-CoA + H+ + malonyl-CoA -> 3-oxo-cis-15-tetracosaenoyl-CoA + CO2 + CoA in the cytosol. HMR_2324 (EC 2.3.1.199), encoded by ELOVL5 or ELOVL1 or ELOVL7 or ELOVL6 or ELOVL2. PMID 10970790.
- 3-oxo-cis-15-tetracosaenoyl-CoA + H+ + NADPH -> 3(S)-hydroxy-cis-15-tetracosaenoyl-CoA + NADP+ in the cytosol. HMR_2326 (EC 1.1.1.330), encoded by HSD17B12. PMID 10970790.
- 3(S)-hydroxy-cis-15-tetracosaenoyl-CoA -> H2O + trans,cis-2,15-tetracosadienoyl-CoA in the cytosol. HMR_2328 (EC 4.2.1.134), encoded by HACD3 or HIGD2A or HACD1 or HACD2. PMID 10970790.
- H+ + NADPH + trans,cis-2,15-tetracosadienoyl-CoA -> (15Z)-tetracosenoyl-CoA + NADP+ in the cytosol. HMR_2330 (EC 1.3.1.93), encoded by TECR. PMID 10970790.
- (15Z)-tetracosenoyl-CoA + H+ + malonyl-CoA -> 3-oxo-hexacosenoyl-CoA + CO2 + CoA in the cytosol. Very-Long-Chain 3-Oxoacyl Coenzyme A Synthase (EC 2.3.1.199), encoded by ELOVL5 or ELOVL1 or ELOVL7 or ELOVL6 or ELOVL2. PMID 10970790.
- 3-oxo-hexacosenoyl-CoA + H+ + NADPH -> 3(S)-hydroxy-hexacosenoyl-CoA + NADP+ in the cytosol. Very-Long-Chain 3-Oxoacyl Coenzyme A Reductase (EC 1.1.1.330), encoded by HSD17B12. PMID 10970790.
- 3(S)-hydroxy-hexacosenoyl-CoA -> H2O + trans,cis-2,17-hexacosadienoyl-CoA in the cytosol. Very-Long-Chain (3R)-3-Hydroxyacyl Coenzyme A Dehydratase (EC 4.2.1.134), encoded by HACD3 or HIGD2A or HACD1 or HACD2. PMID 10970790.
- H+ + NADPH + trans,cis-2,17-hexacosadienoyl-CoA -> hexacosenoyl-CoA + NADP+ in the cytosol. Very-Long-Chain Enoyl Coenzyme A Reductase (EC 1.3.1.93), encoded by TECR. PMID 10970790.
- cis-vaccenoyl-CoA + H+ + malonyl-CoA -> 3-oxo-13-cis-eicosenoyl-CoA + CO2 + CoA in the cytosol. Very-Long-Chain 3-Oxoacyl Coenzyme A Synthase (EC 2.3.1.199), encoded by ELOVL5 or ELOVL1 or ELOVL7 or ELOVL6 or ELOVL2. PMID 10970790.
- 3-oxo-13-cis-eicosenoyl-CoA + H+ + NADPH -> 3(S)-hydroxy-13-cis-eicosenoyl-CoA + NADP+ in the cytosol. Very-Long-Chain 3-Oxoacyl Coenzyme A Reductase (EC 1.1.1.330), encoded by HSD17B12. PMID 10970790.
- 3(S)-hydroxy-13-cis-eicosenoyl-CoA -> H2O + trans,cis-2,13-eicosadienoyl-CoA in the cytosol. Very-Long-Chain (3R)-3-Hydroxyacyl Coenzyme A Dehydratase (EC 4.2.1.134), encoded by HACD3 or HIGD2A or HACD1 or HACD2. PMID 10970790.
- H+ + NADPH + trans,cis-2,13-eicosadienoyl-CoA -> (13Z)-eicosenoyl-CoA + NADP+ in the cytosol. Very-Long-Chain Enoyl Coenzyme A Reductase (EC 1.3.1.93), encoded by TECR. PMID 10970790.
- (7Z)-octadecenoyl-CoA + H+ + malonyl-CoA -> 3-oxo-9-cis-eicosenoyl-CoA + CO2 + CoA in the cytosol. Very-Long-Chain 3-Oxoacyl Coenzyme A Synthase (EC 2.3.1.199), encoded by ELOVL5 or ELOVL1 or ELOVL7 or ELOVL6 or ELOVL2. PMID 10970790.
- 3-oxo-9-cis-eicosenoyl-CoA + H+ + NADPH -> 3(S)-hydroxy-9-cis-eicosenoyl-CoA + NADP+ in the cytosol. Very-Long-Chain 3-Oxoacyl Coenzyme A Reductase (EC 1.1.1.330), encoded by HSD17B12. PMID 10970790.
- 3(S)-hydroxy-9-cis-eicosenoyl-CoA -> H2O + trans,cis-2,9-eicosadienoyl-CoA in the cytosol. Very-Long-Chain (3R)-3-Hydroxyacyl Coenzyme A Dehydratase (EC 4.2.1.134), encoded by HACD3 or HIGD2A or HACD1 or HACD2. PMID 10970790.
- H+ + NADPH + trans,cis-2,9-eicosadienoyl-CoA -> 9-eicosenoyl-CoA + NADP+ in the cytosol. Very-Long-Chain Enoyl Coenzyme A Reductase (EC 1.3.1.93), encoded by TECR. PMID 10970790.
- 9-eicosenoyl-CoA + H+ + malonyl-CoA -> 3-oxo-11cis-docosenoyl-CoA + CO2 + CoA in the cytosol. Very-Long-Chain 3-Oxoacyl Coenzyme A Synthase (EC 2.3.1.199), encoded by ELOVL5 or ELOVL1 or ELOVL7 or ELOVL6 or ELOVL2. PMID 10970790.
- 3-oxo-11cis-docosenoyl-CoA + H+ + NADPH -> 3(S)-hydroxy-11-cis-docosenoyl-CoA + NADP+ in the cytosol. Very-Long-Chain 3-Oxoacyl Coenzyme A Reductase (EC 1.1.1.330), encoded by HSD17B12. PMID 10970790.
- 3(S)-hydroxy-11-cis-docosenoyl-CoA -> H2O + trans,cis-2,11-docosadienoyl-CoA in the cytosol. Very-Long-Chain (3R)-3-Hydroxyacyl Coenzyme A Dehydratase (EC 4.2.1.134), encoded by HACD3 or HIGD2A or HACD1 or HACD2. PMID 10970790.
- H+ + NADPH + trans,cis-2,11-docosadienoyl-CoA -> (11Z)-docosenoyl-CoA + NADP+ in the cytosol. Very-Long-Chain Enoyl Coenzyme A Reductase (EC 1.3.1.93), encoded by TECR. PMID 10970790.
- (6Z,9Z)-octadecadienoyl-CoA + H+ + malonyl-CoA -> 3-oxo-eicosadienoyl-CoA + CO2 + CoA in the cytosol. Very-Long-Chain 3-Oxoacyl Coenzyme A Synthase (EC 2.3.1.199), encoded by ELOVL5 or ELOVL1 or ELOVL7 or ELOVL6 or ELOVL2. PMID 10970790.
- 3-oxo-eicosadienoyl-CoA + H+ + NADPH -> 3(S)-hydroxy-3-oxo-eicosadienoyl-CoA + NADP+ in the cytosol. Very-Long-Chain 3-Oxoacyl Coenzyme A Reductase (EC 1.1.1.330), encoded by HSD17B12. PMID 10970790.
- 3(S)-hydroxy-3-oxo-eicosadienoyl-CoA -> H2O + trans,cis-2,8,11-eicosatrienoyl-CoA in the cytosol. Very-Long-Chain (3R)-3-Hydroxyacyl Coenzyme A Dehydratase (EC 4.2.1.134), encoded by HACD3 or HIGD2A or HACD1 or HACD2. PMID 10970790.
- H+ + NADPH + trans,cis-2,8,11-eicosatrienoyl-CoA -> (8Z,11Z)-eicosadienoyl-CoA + NADP+ in the cytosol. Very-Long-Chain Enoyl Coenzyme A Reductase (EC 1.3.1.93), encoded by TECR. PMID 10970790.

Genes: ELOVL5, ELOVL1, ELOVL7, ELOVL6, ELOVL2, HSD17B12, HACD3, HIGD2A, HACD1, HACD2, TECR